EMBL GEMs Prevotella multisaccharivorax DSM 17128, a genome-scale metabolic model of Prevotella multisaccharivorax DSM 17128: subsystems with one or two reactions
The model file names no subsystems; reactions are grouped by the subsystem or pathway that their identifiers have in BiGG, VMH, KEGG or MetaCyc, so a group may be only a fragment of its pathway.

Ubiquinone and other terpenoid-quinone biosynthesis
- 2-Oxoglutarate + H+ + Isochorismate -> 2-Succinyl-6-hydroxy-2,4-cyclohexadiene-1-carboxylate + CO2 + Pyruvate in the cytosol. 2 succinyl 6 hydroxy 2 4 cyclohexadiene 1 carboxylate synthase (EC 2.2.1.9, 2.5.1.64, 4.1.1.71), encoded by WP_007573724.1.

Aminosugars metabolism
- N-Acetyl-D-glucosamine 6-phosphate <-> N-Acetyl-D-glucosamine 1-phosphate in the cytosol. Phosphoacetylglucosamine mutase (EC 5.4.2.3), no gene assigned.

Propanoate metabolism
- ATP + Coenzyme A + Propionate (n-C3:0) -> AMP + Propanoyl-CoA + Diphosphate in the cytosol. Acetyl-CoA synthase (propionate) (EC 6.2.1.17), no gene assigned.
- ATP + Bicarbonate + Propanoyl-CoA -> ADP + H+ + (S)-Methylmalonyl-CoA + Phosphate in the cytosol. Propionyl-CoA carboxylase (EC 6.4.1.3), encoded by WP_007574269.1 or (WP_007574269.1 and WP_007574271.1).

Nucleotides
- DAMP + DATP <-> 2 DADP in the cytosol. Adenylate kinase (d form), encoded by WP_007572514.1.

IMP Biosynthesis
- 5-amino-1-(5-phospho-D-ribosyl)imidazole + CO2 <-> 5-amino-1-(5-phospho-D-ribosyl)imidazole-4-carboxylate + H+ in the cytosol. Phosphoribosylaminoimidazole carboxylase (EC 4.1.1.21), encoded by WP_007573095.1.

Purine metabolism
- Allantoin [extracellular space] + H+ [extracellular space] <-> Allantoin [cytosol] + H+ [cytosol]. Allantoin transport in via proton symport, no gene assigned.
- ATP + Deoxyadenosine -> ADP + DAMP + H+ in the cytosol. Deoxyadenosine kinase (EC 2.7.1.76), encoded by WP_007576186.1.

Methylglyoxal Metabolism
- Dihydroxyacetone phosphate -> Methylglyoxal + Phosphate in the cytosol. Methylglyoxal synthase (EC 4.2.3.3), encoded by WP_007573792.1 (can also be spontaneous).
- H+ + Methylglyoxal + Nicotinamide adenine dinucleotide phosphate - reduced -> Acetol + Nicotinamide adenine dinucleotide phosphate in the cytosol. Aldose reductase (methylglyoxal) (EC 1.1.1.-), encoded by WP_007573249.1.

Phenylalanine, tyrosine and tryptophan biosynthesis
- Chorismate + Ammonium -> Anthranilate + H+ + H2O + Pyruvate in the cytosol. Anthranilate synthase 2 (EC 4.1.3.27), encoded by WP_007574753.1 and WP_007574754.1.

Aromatic Compound degradation
- Coenzyme A + 4 H+ + O-Succinylbenzoyl-CoA <-> Succinyl-CoA + Benzoyl-CoA in the cytosol. Benzoylsuccinyl-CoA thiolase, no gene assigned.
- 4 H+ + Succinyl-CoA + Benzoate <-> Succinate + Benzoyl-CoA in the cytosol. Succinyl:benzoate CoA transferase, no gene assigned.

Cellulose Metabolism
- 2 H2O + Cellulose (n=6 repeating units) -> 3 Cellobiose in the cytosol. Celluase, no gene assigned.

Alternate Carbon and Nitrogen source, Amines and Polyamines Metabolism
- H2O + Choline sulfate -> Choline + H+ + Sulfate in the cytosol. CHOLINE-SULFATASE-RXN (EC 3.1.6.6), encoded by WP_007576226.1.

Folate biosynthesis
- Dihydroneopterin -> Glycolaldehyde + 2 Amino 4 hydroxy 6 hydroxymethyl 7 8 dihydropteridine in the cytosol. Dihydroneopterin aldolase, encoded by WP_007573920.1.
- Chorismate + Ammonium -> 4-amino-4-deoxychorismate + H2O in the cytosol. PABB (EC 2.6.1.85), encoded by WP_007574111.1.

Central Metabolism
- Menaquinone 8 [cytosol] + Succinate [cytosol] + 2 H+ [periplasm] -> Fumarate [cytosol] + 2 H+ [cytosol] + Menaquinol 8 [cytosol]. Fumarate reductase / succinate dehydrogenase (irreversible) (periplasmic, membrane potential dissipating), encoded by WP_007572896.1 and WP_007572898.1 and WP_007572900.1.
- ATP + Phosphate + Pyruvate -> AMP + H+ + Phosphoenolpyruvate + Diphosphate in the cytosol. Pyruvate,phosphate dikinase. (EC 2.7.9.1), encoded by WP_007574341.1.

Respiratory chain
- Nicotinamide adenine dinucleotide phosphate + Reduced ferredoxin <-> H+ + Nicotinamide adenine dinucleotide phosphate - reduced + Oxidized ferredoxin in the cytosol. FRDO (EC 1.18.1.2), encoded by WP_007574885.1 and WP_040558893.1.

Glycine, serine and threonine metabolism
- Glycine + H+ + Lipoylprotein -> CO2 + S Aminomethyldihydrolipoylprotein in the cytosol. Glycine-cleavage complex (EC 1.4.4.2), encoded by WP_007575989.1 and WP_007575991.1 and WP_007575993.1 and WP_007575995.1.

One carbon pool by folate
- 5,6,7,8-Tetrahydrofolate + S Aminomethyldihydrolipoylprotein -> 5,10-Methylenetetrahydrofolate + Ammonium + Dihydrolipolprotein in the cytosol. Glycine cleavage complex (EC 2.1.2.10), encoded by WP_007575987.1.

Glucan Metabolism
- 3 H2O + Beta-1,3/1,4-glucan (Barley, n=4, Glc beta1->3,4 Glc) -> 4 D-Glucose in the cytosol. Glucan hydrolysis by beta-1,4- and beta-1,3 glucosidase, encoded by WP_007575448.1 or WP_007575468.1.
- 5 H2O + Beta-1,3/1,4-glucan (Barley, n=6, Glc beta1->3,4 Glc) -> 6 D-Glucose in the cytosol. Glucan hydrolysis by beta-1,4- and beta-1,3 glucosidase, encoded by WP_007575448.1 or WP_007575468.1.

Glycerolipid metabolism
- D-Glyceraldehyde + H2O + Nicotinamide adenine dinucleotide -> (R)-Glycerate + 2 H+ + Nicotinamide adenine dinucleotide - reduced in the cytosol. D-Glyceraldehyde dehydrogenase (EC 1.2.1.3), no gene assigned.

Glyoxylate Metabolism
- ATP + (R)-Glycerate -> 3-Phospho-D-glycerate + ADP + H+ in the cytosol. Glycerate kinase (EC 2.7.1.31), encoded by WP_007574286.1.

Glycogen Metabolism
- 1124 H2O + Glycogen (n=1500 repeat units) (glc alpha 1,4/6 glc) -> 750 D-Glucose + 375 Maltose in the extracellular space. Glycogen hydrolysis by samylases, encoded by WP_007575241.1.

Glutathione metabolism
- 2 Reduced glutathione + Hydrogen peroxide -> Oxidized glutathione + 2 H2O in the cytosol. Glutathione peridoxase (EC 1.11.1.9), encoded by WP_040558822.1.

Nitrite metabolism
- 2 H+ + Nicotinamide adenine dinucleotide - reduced + Hydroxylamine -> H2O + Nicotinamide adenine dinucleotide + Ammonium in the cytosol. Hydroxylamine reductase (EC 1.7.99.1), encoded by WP_040557986.1.

Butanoate metabolism
- CO2 + H2O <-> H+ + Bicarbonate in the cytosol. HCO3 equilibration reaction (EC 4.2.1.1), encoded by WP_007575114.1 (can also be spontaneous).

Citrate cycle (TCA cycle)
- Isocitrate + Nicotinamide adenine dinucleotide <-> 2-Oxoglutarate + CO2 + Nicotinamide adenine dinucleotide - reduced in the cytosol. Isocitrate dehydrogenase (NAD) (EC 1.1.1.41), no gene assigned.

Carbohydrates and related molecules
- 3 H2O + Alpha L Arabinan -> 3 L-Arabinose in the extracellular space. Alpha N arabinofuranosidase, encoded by WP_007575956.1.

Laminarine Metabolism
- H2O + Laminaribiose -> 2 D-Glucose in the cytosol. Laminaribiase, encoded by WP_007575448.1 or WP_007575468.1.

Fructose and mannose metabolism
- GTP + H+ + D-Mannose 1-phosphate -> GDP-D-mannose + Diphosphate in the cytosol. Mannose 1 phosphate guanylyltransferase (EC 2.7.7.13), encoded by WP_040558013.1.
- Nicotinamide adenine dinucleotide + D-Sorbitol -> D-Fructose + H+ + Nicotinamide adenine dinucleotide - reduced in the cytosol. D sorbitol dehydrogenase  D fructose producing (EC 1.1.1.15), no gene assigned.

Terpenoid backbone biosynthesis
- 2-C-methyl-D-erythritol 2,4-cyclodiphosphate + Nicotinamide adenine dinucleotide phosphate - reduced -> 1-hydroxy-2-methyl-2-(E)-butenyl 4-diphosphate + H2O + Nicotinamide adenine dinucleotide phosphate in the cytosol. 2C-methyl-D-erythritol 2,4 cyclodiphosphate dehydratase, encoded by WP_007573096.1.

Membrane bioenergetics
- H+ + Nicotinamide adenine dinucleotide - reduced + Menaquinone 7 -> Nicotinamide adenine dinucleotide + Menaquinol 7 in the cytosol. NADH dehydrogenase  Menaquinone 7  no proton, encoded by WP_007573039.1.
- 2 H+ [cytosol] + Nitrate [cytosol] + Menaquinol 7 [cytosol] -> H2O [cytosol] + Nitrite [cytosol] + 2 H+ [extracellular space] + Menaquinone 7 [cytosol]. Nitrate reductase, no gene assigned.

Nicotinate and nicotinamide metabolism
- H+ + Nicotinate + 5-Phospho-alpha-D-ribose 1-diphosphate -> Nicotinate D-ribonucleotide + Diphosphate in the cytosol. NAPRTase (EC 2.4.2.11), encoded by WP_040558546.1.

Biomass and maintenance functions
- ATP + H2O -> ADP + H+ + Phosphate in the cytosol. Nucleoside-triphosphatase (ATP) (EC 3.6.4.9), encoded by WP_007572227.1 or WP_007573003.1 or WP_007573717.1 or WP_007575759.1.
- ATP + H2O -> ADP + H+ + Phosphate in the cytosol. ATP maintenance requirement (EC 3.6.1.15, 3.6.1.3, 3.6.1.5), spontaneous (no gene).

Nitrate Reduction Pathway
- 5 H+ + Nitrite + 2 Ferredoxin (reduced form 4:2) -> H2O + 2 Ferredoxin (oxidized form 4:2) + Hydroxylamine in the cytosol. Nitrite Reductase (hydroxylamine forming), no gene assigned.

Gluconeogenesis
- H+ + Pyruvate + Lipoamide -> CO2 + S-Acetyldihydrolipoamide in the cytosol. Pyruvate dehydrogenase (lipoamide) (EC 1.2.4.1), encoded by WP_007573284.1.
- Coenzyme A + S-Acetyldihydrolipoamide <-> Acetyl-CoA + Dihydrolipoamide in the cytosol. Pyruvate dehydrogenase (dihydrolipoamide) reversible (EC 2.3.1.12), no gene assigned.

Vitamins and Cofactor Biosynthesis
- D-4'-Phosphopantothenate + CTP + L-Cysteine -> N-((R)-4-Phosphopantothenoyl)-L-cysteine + CDP + H+ + Phosphate in the cytosol. Phosphopantothenate-cysteine ligase (EC 6.3.2.5), no gene assigned.

Pyridoxine Metabolism
- 2 Hydrogen peroxide + Pyridoxamine -> 2 H2O + Ammonium + 0.5 O2 + Pyridoxal in the cytosol. Pyridoxal oxidase (EC 1.4.3.5), no gene assigned.

Pentose and glucuronate interconversions
- H+ [extracellular space] + Ribitol [extracellular space] -> H+ [cytosol] + Ribitol [cytosol]. Ribitol transport in via proton symporter, no gene assigned.
- Nicotinamide adenine dinucleotide + Ribitol <-> H+ + Nicotinamide adenine dinucleotide - reduced + D-Ribulose in the cytosol. Ribitol dehydrogenase (EC 1.1.1.56), encoded by WP_007572223.1.

Secondary transporters
- H+ [extracellular space] + D-Sorbitol [extracellular space] -> H+ [cytosol] + D-Sorbitol [cytosol]. D sorbitol transport in via proton symport, encoded by WP_007575310.1.

Glycogen and sucrose metabolism
- D-Fructose 6-phosphate + UDPglucose -> H+ + Sucrose 6-phosphate + UDP in the cytosol. Sucrose phosphate synthase (EC 2.4.1.14), encoded by WP_007574540.1.

Glyoxylate and dicarboxylate metabolism
- Glyoxylate + L-Serine <-> Glycine + Hydroxypyruvate in the cytosol. Serine-glyoxilate aminotransferase (EC 2.6.1.45), no gene assigned.

Oxidoreduction of electron transfer metabolites
- H+ + Nicotinamide adenine dinucleotide phosphate - reduced + Succinyl-CoA <-> Coenzyme A + Nicotinamide adenine dinucleotide phosphate + Succinic semialdehyde in the cytosol. Succinyl-coA reductase (NADPH) (EC 1.2.1.76), no gene assigned.

FUM transport
- Succinate [cytosol] + Fumarate [extracellular space] <-> Fumarate [cytosol] + Succinate [extracellular space]. Succinate:fumarate antiporter, encoded by WP_007573199.1.

Phosphate and sulfur
- 4 H+ + 3 Nicotinamide adenine dinucleotide phosphate - reduced + Sulfite -> 3 H2O + Hydrogen sulfide + 3 Nicotinamide adenine dinucleotide phosphate in the cytosol. Sulfite reductase  NADPH2 (EC 1.8.1.2), no gene assigned.

Lipopolysaccharide biosynthesis
- DTDP-L-rhamnose + Nicotinamide adenine dinucleotide phosphate <-> DTDP-4-dehydro-6-deoxy-L-mannose + H+ + Nicotinamide adenine dinucleotide phosphate - reduced in the cytosol. DTDP-4-dehydrorhamnose reductase (EC 1.1.1.133), encoded by WP_007574081.1.

Cofactor and Prosthetic Group Metabolism
- Hydrogen peroxide + Reduced thioredoxin -> 2 H2O + Oxidized thioredoxin in the cytosol. Hydrogen peroxide reductase (thioredoxin) (EC 1.11.1.16), encoded by (WP_007573819.1 and WP_007574698.1) or (WP_007574698.1 and WP_007575378.1).

Glycine, serine, alanine, and threonine metabolism
- L-Allo-threonine -> Acetaldehyde + Glycine in the cytosol. L-allo-Threonine Aldolase (EC 4.1.2.5), encoded by WP_007576120.1.
- L-Threonine -> Acetaldehyde + Glycine in the cytosol. Threonine aldolase (EC 4.1.2.5), encoded by WP_007576120.1.